Carbon metabolism - Campylobacter jejuni subsp. jejuni 35925B2
KEGG pathway cjq01200
Organism: Campylobacter jejuni subsp. jejuni 35925B2 (Prokaryotes > Bacteria > Campylobacterota > Campylobacter)
Derived from the reference map by orthology, which does not show that the pathway is active here.
Class: Pathway map

## Glycolysis, core module involving three-carbon compounds (module M00002, complete in this genome)
1. Glycerone phosphate <=> D-Glyceraldehyde 3-phosphate. D-Glyceraldehyde 3-phosphate <=> Glycerone phosphate (R01015, EC 5.3.1.1). Catalysed by triosephosphate isomerase (TIM): tpiA (UC78_1343).
2. D-Glyceraldehyde 3-phosphate <=> 3-Phospho-D-glyceroyl phosphate. D-Glyceraldehyde 3-phosphate + Orthophosphate + NAD+ <=> 3-Phospho-D-glyceroyl phosphate + NADH + H+ (R01061, EC 1.2.1.12). Catalysed by glyceraldehyde 3-phosphate dehydrogenase (phosphorylating): gapA (UC78_1345).
3. 3-Phospho-D-glyceroyl phosphate <=> 3-Phospho-D-glycerate. ATP + 3-Phospho-D-glycerate <=> ADP + 3-Phospho-D-glyceroyl phosphate (R01512, EC 2.7.2.3). Catalysed by phosphoglycerate kinase: pgk (UC78_1344).
4. 3-Phospho-D-glycerate <=> 2-Phospho-D-glycerate. 2-Phospho-D-glycerate <=> 3-Phospho-D-glycerate (R01518, EC 5.4.2.12). Catalysed by 2,3-bisphosphoglycerate-independent phosphoglycerate mutase: gpmI (UC78_0418).
5. 2-Phospho-D-glycerate <=> Phosphoenolpyruvate. 2-Phospho-D-glycerate <=> Phosphoenolpyruvate + H2O (R00658, EC 4.2.1.11). Catalysed by enolase 1/2/3: eno (UC78_1610).
6. Phosphoenolpyruvate => Pyruvate. ATP + Pyruvate <=> ADP + Phosphoenolpyruvate (R00200, EC 2.7.1.40). Catalysed by pyruvate kinase: pyk (UC78_0378).

## Pentose phosphate pathway, non-oxidative phase, fructose-6P => ribose-5P (module M00007, complete in this genome)
1. D-Fructose 6-phosphate + D-Glyceraldehyde 3-phosphate <=> D-Erythrose 4-phosphate + D-Xylulose 5-phosphate (R01067, EC 2.2.1.1). Catalysed by transketolase: tktA (UC78_1579).
2. D-Erythrose 4-phosphate + D-Fructose 6-phosphate <=> Sedoheptulose 7-phosphate + D-Glyceraldehyde 3-phosphate. Sedoheptulose 7-phosphate + D-Glyceraldehyde 3-phosphate <=> D-Erythrose 4-phosphate + D-Fructose 6-phosphate (R08575, EC 2.2.1.2). Catalysed by transaldolase: tal (UC78_0267).
3. Sedoheptulose 7-phosphate + D-Glyceraldehyde 3-phosphate <=> D-Ribose 5-phosphate + D-Xylulose 5-phosphate (R01641, EC 2.2.1.1). Catalysed by transketolase: tktA.
4. D-Xylulose 5-phosphate <=> D-Ribulose 5-phosphate. D-Ribulose 5-phosphate <=> D-Xylulose 5-phosphate (R01529, EC 5.1.3.1). Catalysed by ribulose-phosphate 3-epimerase: rpe (UC78_0433).
5. D-Ribulose 5-phosphate <=> D-Ribose 5-phosphate. D-Ribose 5-phosphate <=> D-Ribulose 5-phosphate (R01056, EC 5.3.1.6). Catalysed by ribose 5-phosphate isomerase B: ywlF (UC78_0879).

## Serine biosynthesis, glycerate-3P => serine (module M00020, complete in this genome)
1. 3-Phospho-D-glycerate => 3-Phosphonooxypyruvate. 3-Phospho-D-glycerate + NAD+ <=> 3-Phosphonooxypyruvate + NADH + H+ (R01513, EC 1.1.1.95). Catalysed by D-3-phosphoglycerate dehydrogenase / 2-oxoglutarate reductase: serA (UC78_0846).
2. 3-Phosphonooxypyruvate => O-Phospho-L-serine. O-Phospho-L-serine + 2-Oxoglutarate <=> 3-Phosphonooxypyruvate + L-Glutamate (R04173, EC 2.6.1.52). Catalysed by phosphoserine aminotransferase: serC (UC78_0315).
3. O-Phospho-L-serine => L-Serine. O-Phospho-L-serine + H2O <=> L-Serine + Orthophosphate (R00582, EC 3.1.3.3). Catalysed by phosphoserine phosphatase: serB (UC78_0268).

## Citrate cycle, first carbon oxidation, oxaloacetate => 2-oxoglutarate (module M00010, complete in this genome)
1. Oxaloacetate + Acetyl-CoA <=> Citrate. Citrate + CoA <=> Acetyl-CoA + H2O + Oxaloacetate (R00351, EC 2.3.3.1). Catalysed by citrate synthase: gltA (UC78_1617).
2. Citrate => Isocitrate. Citrate <=> cis-Aconitate + H2O (R01325, EC 4.2.1.3). Catalysed by aconitate hydratase 2 / 2-methylisocitrate dehydratase: acnB (UC78_0796). Then: Isocitrate <=> cis-Aconitate + H2O (R01900, EC 4.2.1.3). Catalysed by aconitate hydratase 2 / 2-methylisocitrate dehydratase: acnB. Alternatively: Citrate <=> Isocitrate (R01324, EC 4.2.1.3). Catalysed by aconitate hydratase 2 / 2-methylisocitrate dehydratase: acnB.
3. Isocitrate => 2-Oxoglutarate. Isocitrate + NADP+ <=> Oxalosuccinate + NADPH + H+ (R01899, EC 1.1.1.42). Catalysed by isocitrate dehydrogenase: icd2 (UC78_0515). Then: Oxalosuccinate <=> 2-Oxoglutarate + CO2 (R00268, EC 1.1.1.42). Catalysed by isocitrate dehydrogenase: icd2. Alternatively: Isocitrate + NADP+ <=> 2-Oxoglutarate + CO2 + NADPH + H+ (R00267, EC 1.1.1.42). Catalysed by isocitrate dehydrogenase: icd2.

## Cysteine biosynthesis, serine => cysteine (module M00021, complete in this genome)
1. L-Serine => O-Acetyl-L-serine. L-Serine + Acetyl-CoA <=> O-Acetyl-L-serine + CoA (R00586, EC 2.3.1.30). Catalysed by serine O-acetyltransferase: cysE (UC78_0726).
2. O-Acetyl-L-serine + Hydrogen sulfide => L-Cysteine. O-Acetyl-L-serine + Hydrogen sulfide <=> L-Cysteine + Acetate (R00897, EC 2.5.1.47). Catalysed by cysteine synthase: cysK (UC78_0866).

## Phosphate acetyltransferase-acetate kinase pathway, acetyl-CoA => acetate (module M00579, complete in this genome)
1. Acetyl-CoA <=> Acetyl phosphate. Acetyl-CoA + Orthophosphate <=> CoA + Acetyl phosphate (R00230, EC 2.3.1.8). Catalysed by phosphate acetyltransferase: pta (UC78_0664).
2. Acetyl phosphate <=> Acetate. ATP + Acetate <=> ADP + Acetyl phosphate (R00315, EC 2.7.2.1). Catalysed by acetate kinase: ackA (UC78_0665).

## Reductive pentose phosphate cycle (Calvin cycle) (module M00165, partly present)
1. CO2 + D-Ribulose 1,5-bisphosphate => 3-Phospho-D-glycerate. Reaction R00024. No gene is listed for this step.
2. 3-Phospho-D-glycerate <=> 3-Phospho-D-glyceroyl phosphate. Reaction R01512 (pgk), as in step 3 of module M00002.
3. 3-Phospho-D-glyceroyl phosphate <=> D-Glyceraldehyde 3-phosphate. Reaction R01061 (gapA), as in step 2 of module M00002.
4. D-Glyceraldehyde 3-phosphate <=> Glycerone phosphate. Reaction R01015 (tpiA), as in step 1 of module M00002.
5. D-Glyceraldehyde 3-phosphate + Glycerone phosphate <=> D-Fructose 1,6-bisphosphate. D-Fructose 1,6-bisphosphate <=> Glycerone phosphate + D-Glyceraldehyde 3-phosphate (R01068, EC 4.1.2.13). Catalysed by fructose-bisphosphate aldolase, class II: fba (UC78_0581).
6. D-Fructose 1,6-bisphosphate => D-Fructose 6-phosphate. D-Fructose 1,6-bisphosphate + H2O <=> D-Fructose 6-phosphate + Orthophosphate (R00762, EC 3.1.3.11). Catalysed by fructose-1,6-bisphosphatase I: fbp (UC78_0801).
7. D-Fructose 6-phosphate + D-Glyceraldehyde 3-phosphate <=> D-Erythrose 4-phosphate + D-Xylulose 5-phosphate. Reaction R01067 (tktA), as in step 1 of module M00007.
8. D-Erythrose 4-phosphate + Glycerone phosphate => Sedoheptulose 1,7-bisphosphate. Sedoheptulose 1,7-bisphosphate <=> Glycerone phosphate + D-Erythrose 4-phosphate (R01829, EC 4.1.2.13). Catalysed by fructose-bisphosphate aldolase, class II: fba.
9. From the product of step 7: D-Erythrose 4-phosphate + D-Fructose 6-phosphate <=> Sedoheptulose 7-phosphate + D-Glyceraldehyde 3-phosphate. Reaction R08575 (tal), as in step 2 of module M00007.
10. From the product of step 8: Sedoheptulose 1,7-bisphosphate => Sedoheptulose 7-phosphate. Reaction R01845. No gene is listed for this step.
11. Sedoheptulose 7-phosphate + D-Glyceraldehyde 3-phosphate <=> D-Ribose 5-phosphate + D-Xylulose 5-phosphate. Reaction R01641 (tktA), as in step 3 of module M00007.
12. D-Ribose 5-phosphate <=> D-Ribulose 5-phosphate. Reaction R01056 (ywlF), as in step 5 of module M00007.
13. From the product of step 11: D-Xylulose 5-phosphate <=> D-Ribulose 5-phosphate. Reaction R01529 (rpe), as in step 4 of module M00007.
14. D-Ribulose 5-phosphate => D-Ribulose 1,5-bisphosphate. Reaction R01523. No gene is listed for this step.

## Citrate cycle (TCA cycle, Krebs cycle) (module M00009, partly present)
1. Acetyl-CoA + Oxaloacetate <=> Citrate. Reaction R00351 (gltA), as in step 1 of module M00010.
2. Citrate => Isocitrate. Reaction R01325 (acnB), as in step 2 of module M00010. Then: Reaction R01900 (acnB), as in step 2 of module M00010. Alternatively: Reaction R01324 (acnB), as in step 2 of module M00010.
3. Isocitrate => 2-Oxoglutarate. Reaction R01899 (icd2), as in step 3 of module M00010. Then: Reaction R00268 (icd2), as in step 3 of module M00010. Alternatively: Reaction R00267 (icd2), as in step 3 of module M00010.
4. 2-Oxoglutarate + Enzyme N6-(lipoyl)lysine => [Dihydrolipoyllysine-residue succinyltransferase] S-succinyldihydrolipoyllysine. Reaction R00621 then R03316 or R01700. No gene is listed for this step.
5. [Dihydrolipoyllysine-residue succinyltransferase] S-succinyldihydrolipoyllysine => Succinyl-CoA + Enzyme N6-(dihydrolipoyl)lysine. Reaction R02570. No gene is listed for this step.
6. Enzyme N6-(dihydrolipoyl)lysine => Enzyme N6-(lipoyl)lysine. Reaction R07618. No gene is listed for this step.
Alternative to steps 4-5: 2-Oxoglutarate <=> Succinyl-CoA. 2 Reduced ferredoxin + Succinyl-CoA + CO2 + 2 H+ <=> 2 Oxidized ferredoxin + 2-Oxoglutarate + CoA (R01197, EC 1.2.7.11, 1.2.7.3). Catalysed by 2-oxoglutarate/2-oxoacid ferredoxin oxidoreductase subunit alpha: korA (UC78_0520); 2-oxoglutarate/2-oxoacid ferredoxin oxidoreductase subunit beta: korB (UC78_0521); 2-oxoglutarate ferredoxin oxidoreductase subunit delta: UC78_0519; 2-oxoglutarate ferredoxin oxidoreductase subunit gamma: UC78_0522.
7. Succinyl-CoA <=> Succinate. ATP + Succinate + CoA <=> ADP + Orthophosphate + Succinyl-CoA (R00405, EC 6.2.1.5). Catalysed by succinyl-CoA synthetase alpha subunit: sucD (UC78_0518); succinyl-CoA synthetase beta subunit: sucC (UC78_0517).
8. Succinate <=> Fumarate. Quinone + Succinate <=> Hydroquinone + Fumarate (R02164, EC 1.3.5.1). Catalysed by succinate dehydrogenase iron-sulfur subunit: frdB_2 (UC78_0422); succinate dehydrogenase cytochrome b subunit: UC78_0423.
9. Fumarate <=> (S)-Malate. (S)-Malate <=> Fumarate + H2O (R01082, EC 4.2.1.2). Catalysed by fumarate hydratase, class II: fumC (UC78_1312).
10. (S)-Malate => Oxaloacetate. (S)-Malate + NAD+ <=> Oxaloacetate + NADH + H+ (R00342, EC 1.1.1.37). Catalysed by malate dehydrogenase: mdh (UC78_0516). Alternatively: (S)-Malate + Quinone <=> Oxaloacetate + Hydroquinone (R00361, EC 1.1.5.4). Catalysed by malate dehydrogenase (quinone): mqo (UC78_0379).

## Reductive citrate cycle (Arnon-Buchanan cycle) (module M00173, partly present)
1. Acetyl-CoA <=> Pyruvate. 2 Reduced ferredoxin + Acetyl-CoA + CO2 + 2 H+ <=> 2 Oxidized ferredoxin + Pyruvate + CoA (R01196, EC 1.2.7.1, 1.2.7.11). Catalysed by 2-oxoglutarate/2-oxoacid ferredoxin oxidoreductase subunit alpha: korA; 2-oxoglutarate/2-oxoacid ferredoxin oxidoreductase subunit beta: korB; pyruvate-ferredoxin/flavodoxin oxidoreductase: nifJ (UC78_1408). Alternatively: Pyruvate + CoA + Oxidized flavodoxin <=> Acetyl-CoA + CO2 + Reduced flavodoxin (R10866, EC 1.2.8.1). Catalysed by pyruvate-ferredoxin/flavodoxin oxidoreductase: nifJ.
2. Pyruvate => Phosphoenolpyruvate. Reaction R00199 or R00206. No gene is listed for this step.
3. Phosphoenolpyruvate => Oxaloacetate. Reaction R00345. No gene is listed for this step.
Alternative to steps 2-3: Pyruvate => Oxaloacetate. ATP + Pyruvate + HCO3- <=> ADP + Orthophosphate + Oxaloacetate (R00344, EC 6.4.1.1). Catalysed by pyruvate carboxylase subunit A: cfiB (UC78_0994); pyruvate carboxylase subunit B: cfiA (UC78_0887).
4. Oxaloacetate <=> (S)-Malate. Reaction R00342 (mdh), as in step 10 of module M00009.
5. (S)-Malate <=> Fumarate. Reaction R01082 (fumC), as in step 9 of module M00009.
6. Fumarate <=> Succinate. Reaction R02164 (frdB_2, UC78_0423), as in step 8 of module M00009.
7. Succinate <=> Succinyl-CoA. Reaction R00405 (sucD, sucC), as in step 7 of module M00009.
8. Succinyl-CoA <=> 2-Oxoglutarate. Reaction R01197 (korA, korB, UC78_0519, UC78_0522), as in the alternative to steps 4-5 of module M00009.
9. 2-Oxoglutarate <=> Isocitrate. Reaction R00267 (icd2), as in step 3 of module M00010.
10. Isocitrate => cis-Aconitate. Reaction R01900 (acnB), as in step 2 of module M00010.
11. cis-Aconitate => Citrate. Reaction R01325 (acnB), as in step 2 of module M00010.
12. Citrate => (3S)-Citryl-CoA. Reaction R01322. No gene is listed for this step.
13. (3S)-Citryl-CoA => Oxaloacetate + Acetyl-CoA. Reaction R00354. No gene is listed for this step.

## Further reactions
Acetyl-CoA => Malonyl-CoA. ATP + Acetyl-CoA + HCO3- <=> ADP + Orthophosphate + Malonyl-CoA (R00742, EC 6.4.1.2). Catalysed by acetyl-CoA carboxylase, biotin carboxylase subunit: accC (UC78_1242); acetyl-CoA carboxylase carboxyl transferase subunit alpha: accA (UC78_0427); acetyl-CoA carboxylase carboxyl transferase subunit beta: accD (UC78_0129); acetyl-CoA carboxylase biotin carboxyl carrier protein: accB (UC78_1243).
alpha-D-Glucose 6-phosphate <=> D-Fructose 6-phosphate (R13199, EC 5.3.1.9). Catalysed by glucose-6-phosphate isomerase: pgi (UC78_1462).
Hydrogen peroxide => Oxygen. 2 Hydrogen peroxide <=> Oxygen + 2 H2O (R00009, EC 1.11.1.6). Catalysed by catalase: katA (UC78_1331).
Glycine => L-Serine. 5,10-Methylenetetrahydrofolate + Glycine + H2O <=> Tetrahydrofolate + L-Serine (R00945, EC 2.1.2.1). Catalysed by glycine hydroxymethyltransferase: glyA (UC78_0388).
Acetate => Acetyl-CoA. ATP + Acetate + CoA <=> AMP + Diphosphate + Acetyl-CoA (R00235, EC 6.2.1.1). Catalysed by acetyl-CoA synthetase: acsA (UC78_1464).
10-Formyltetrahydrofolate => 5,10-Methenyltetrahydrofolate. 5,10-Methenyltetrahydrofolate + H2O <=> 10-Formyltetrahydrofolate + H+ (R01655, EC 3.5.4.9). Catalysed by methylenetetrahydrofolate dehydrogenase (NADP+) / methenyltetrahydrofolate cyclohydrolase: folD (UC78_0816).
5,10-Methenyltetrahydrofolate => 5,10-Methylenetetrahydrofolate. 5,10-Methylenetetrahydrofolate + NADP+ <=> 5,10-Methenyltetrahydrofolate + NADPH (R01220, EC 1.5.1.5). Catalysed by methylenetetrahydrofolate dehydrogenase (NADP+) / methenyltetrahydrofolate cyclohydrolase: folD.
5,10-Methylenetetrahydrofolate => 5-Methyltetrahydrofolate. 5-Methyltetrahydrofolate + NAD+ <=> 5,10-Methylenetetrahydrofolate + NADH + H+ (R07168, EC 1.5.1.54). Catalysed by methylenetetrahydrofolate reductase (NADH): metF (UC78_1153).
Oxaloacetate => Phosphoenolpyruvate. ATP + Oxaloacetate <=> ADP + Phosphoenolpyruvate + CO2 (R00341, EC 4.1.1.49). Catalysed by phosphoenolpyruvate carboxykinase (ATP): pckA (UC78_0886).
(S)-Malate <=> Pyruvate + CO2. (S)-Malate + NADP+ <=> Pyruvate + CO2 + NADPH + H+ (R00216, EC 1.1.1.40). Catalysed by malate dehydrogenase (oxaloacetate-decarboxylating)(NADP+): maeB (UC78_1239).
D-Ribose 5-phosphate <=> 5-Phospho-alpha-D-ribose 1-diphosphate. ATP + D-Ribose 5-phosphate <=> AMP + 5-Phospho-alpha-D-ribose 1-diphosphate (R01049, EC 2.7.6.1). Catalysed by ribose-phosphate pyrophosphokinase: prs (UC78_0872).
(Z)-But-2-ene-1,2,3-tricarboxylate <=> (2S,3R)-3-Hydroxybutane-1,2,3-tricarboxylate. (2S,3R)-3-Hydroxybutane-1,2,3-tricarboxylate <=> (Z)-But-2-ene-1,2,3-tricarboxylate + H2O (R04425, EC 4.2.1.99). Catalysed by aconitate hydratase 2 / 2-methylisocitrate dehydratase: acnB.
alpha-D-Glucose 6-phosphate <=> beta-D-Fructose 6-phosphate (R02740, EC 5.3.1.9). Catalysed by glucose-6-phosphate isomerase: pgi.
L-Serine => Ammonia + Pyruvate. L-Serine <=> Pyruvate + Ammonia (R00220, EC 4.3.1.17, 4.3.1.19). Catalysed by L-serine dehydratase: tdcG (UC78_1558); threonine dehydratase: tdcB (UC78_0788).
Formate => CO2. Formate + NAD+ <=> H+ + CO2 + NADH (R00519, EC 1.17.1.9). Catalysed by formate dehydrogenase major subunit: fdhF (UC78_1443); formate dehydrogenase iron-sulfur subunit: fdhB1 (UC78_1442); formate dehydrogenase subunit gamma: UC78_1441.

## Modules complete in this genome
Serine biosynthesis, glycerate-3P => serine (M00020)
Cysteine biosynthesis, serine => cysteine (M00021)
Citrate cycle, first carbon oxidation, oxaloacetate => 2-oxoglutarate (M00010)
Glycolysis, core module involving three-carbon compounds (M00002)
PRPP biosynthesis, ribose-5P => PRPP (M00005)
Pentose phosphate pathway, non-oxidative phase, fructose-6P => ribose-5P (M00007)
Phosphate acetyltransferase-acetate kinase pathway, acetyl-CoA => acetate (M00579)
Pyruvate oxidation, pyruvate => acetyl-CoA (M00307)
